Transport, Glycosomal in Homo sapiens
Subsystem of Recon3D_consistent (saracardoso/Metabolic_Models), a genome-scale metabolic model of Homo sapiens. It holds 3 reactions.
The model file names no subsystems; reactions are grouped by the subsystem or pathway that their identifiers have in BiGG, VMH, KEGG or MetaCyc, so a group may be only a fragment of its pathway.

reaction | equation | compartment | EC | gene rule | PMID
PItx: Phosphate transporter, peroxisome | Phosphate [cytosol] <=> Phosphate [peroxisome/glyoxysome] | several | - | - | -
SUCCtp: Succinate transporter, peroxisome | Succinate [cytosol] <=> Succinate [peroxisome/glyoxysome] | several | - | - | -
MAL_Ltx: Transport reaction for malate | L-Malate [peroxisome/glyoxysome] <=> L-Malate [cytosol] | several | - | - | -